One subsystem of E2M01 (sirno/niche_expansion_data), a genome-scale metabolic model of an organism or community that the file does not name: 3 reactions and 3 genes.
The model file names no subsystems; reactions are grouped by the subsystem or pathway that their identifiers have in BiGG, VMH, KEGG or MetaCyc, so a group may be only a fragment of its pathway.

reaction | equation | compartment | EC | gene rule | PMID
Beta-glucosidase | H2O + Cellobiose -> 2 D-Glucose | cytosol | 3.2.1.74 | SEED_fig_6666666_289267_peg_1862 or SEED_fig_6666666_289267_peg_1872 | -
Maltose 6  phosphate glucosidase | H2O + Maltose 6'-phosphate -> D-Glucose 6-phosphate + D-Glucose | cytosol | 3.2.1.122 | - | -
Alpha glucosidase | H2O + Maltose -> 2 D-Glucose | cytosol | 3.2.1.20 | SEED_fig_6666666_289267_peg_111 | -

Subsystem: Starch and sucrose metabolism